# Metabolic pathways - Pandoraea oxalativorans (part 7 of 9)
KEGG pathway pox01100
Organism: Pandoraea oxalativorans (Prokaryotes > Bacteria > Betaproteobacteria > Pandoraea)
The steps and any description are KEGG's general ones. This genome's genes are matched to them by orthology.

## Further reactions
* Pyruvate <=> (S)-Lactate. (S)-Lactate + 2 Ferricytochrome c <=> Pyruvate + 2 Ferrocytochrome c + 2 H+ (R00196, EC 1.1.2.3). Catalysed by L-lactate dehydrogenase (cytochrome): lldD (MB84_22485).
* Acetate <=> Acetyl adenylate. ATP + Acetate <=> Diphosphate + Acetyl adenylate (R00316, EC 6.2.1.1). Catalysed by acetyl-CoA synthetase: MB84_09360, MB84_11965, MB84_19035, MB84_19680.
* Acetyl adenylate <=> Acetyl-CoA. Acetyl adenylate + CoA <=> AMP + Acetyl-CoA (R00236, EC 6.2.1.1). Catalysed by acetyl-CoA synthetase: MB84_09360, MB84_11965, MB84_19035, MB84_19680.
* Acetaldehyde <=> Acetate. Acetaldehyde + NAD+ + H2O <=> Acetate + NADH + H+ (R00710, EC 1.2.1.3). Catalysed by aldehyde dehydrogenase (NAD+): MB84_11100, MB84_15770, MB84_21890.
* Acetaldehyde <=> Acetate. Acetaldehyde + NADP+ + H2O <=> Acetate + NADPH + H+ (R00711, EC 1.2.1.-). Catalysed by aldehyde dehydrogenase: MB84_02215.
* Phosphonoacetaldehyde <=> Phosphonoacetate. Phosphonoacetaldehyde + NAD+ + H2O <=> Phosphonoacetate + NADH + H+ (R04251, EC 1.2.1.-). Catalysed by phosphonoacetaldehyde dehydrogenase: MB84_07610.
* Phosphonoacetate <=> Acetate. Phosphonoacetate + H2O <=> Acetate + Orthophosphate (R00318, EC 3.11.1.2). Catalysed by phosphonoacetate hydrolase: MB84_07605.
* Methylphosphonate <=> alpha-D-Ribose 1-methylphosphonate 5-triphosphate. ATP + Methylphosphonate <=> alpha-D-Ribose 1-methylphosphonate 5-triphosphate + Adenine (R10185, EC 2.7.8.37). Catalysed by alpha-D-ribose 1-methylphosphonate 5-triphosphate synthase subunit PhnL: MB84_07495; alpha-D-ribose 1-methylphosphonate 5-triphosphate synthase subunit PhnI: MB84_07510; alpha-D-ribose 1-methylphosphonate 5-triphosphate synthase subunit PhnH: MB84_07515; alpha-D-ribose 1-methylphosphonate 5-triphosphate synthase subunit PhnG: MB84_07520.
* alpha-D-Ribose 1-methylphosphonate 5-triphosphate <=> alpha-D-Ribose 1-methylphosphonate 5-phosphate. alpha-D-Ribose 1-methylphosphonate 5-triphosphate + H2O <=> alpha-D-Ribose 1-methylphosphonate 5-phosphate + Diphosphate (R10186, EC 3.6.1.63). Catalysed by alpha-D-ribose 1-methylphosphonate 5-triphosphate diphosphatase: MB84_07490.
* alpha-D-Ribose 1-methylphosphonate 5-phosphate <=> alpha-D-Ribose 1,2-cyclic phosphate 5-phosphate. alpha-D-Ribose 1-methylphosphonate 5-phosphate + S-Adenosyl-L-methionine + Reduced acceptor <=> alpha-D-Ribose 1,2-cyclic phosphate 5-phosphate + Methane + L-Methionine + 5'-Deoxyadenosine + Acceptor (R10204, EC 4.7.1.1). Catalysed by alpha-D-ribose 1-methylphosphonate 5-phosphate C-P lyase: MB84_07505.
* D-Ribose 1,5-bisphosphate <=> 5-Phospho-alpha-D-ribose 1-diphosphate. D-Ribose 1,5-bisphosphate + ATP <=> 5-Phospho-alpha-D-ribose 1-diphosphate + ADP (R06836, EC 2.7.4.23). Catalysed by ribose 1,5-bisphosphokinase: MB84_07535.
* Pyruvate <=> (R)-Lactate. (R)-Lactate + 2 Ferricytochrome c <=> Pyruvate + 2 Ferrocytochrome c + 2 H+ (R00197, EC 1.1.2.4). Catalysed by D-lactate dehydrogenase (cytochrome): MB84_24515.
* Acetyl phosphate <=> Acetate. Acetyl phosphate + H2O <=> Acetate + Orthophosphate (R00317, EC 3.6.1.7). Catalysed by acylphosphatase: MB84_02105, MB84_18145.
* Pyruvate <=> Acetyl-CoA. Pyruvate + CoA + NAD+ <=> Acetyl-CoA + CO2 + NADH + H+ (R00209, EC 1.2.1.104). Catalysed by pyruvate dehydrogenase E1 component: MB84_00615, MB84_14250; dihydrolipoyl dehydrogenase: MB84_14265, MB84_18975; pyruvate dehydrogenase E2 component (dihydrolipoyllysine-residue acetyltransferase): MB84_14255.
* Pyruvate <=> (S)-Lactate. (S)-Lactate + NAD+ <=> Pyruvate + NADH + H+ (R00703, EC 1.1.1.27). Catalysed by L-lactate dehydrogenase: MB84_15970.
* Pyruvate <=> L-Cysteine. L-Cysteine + H2O <=> Hydrogen sulfide + Pyruvate + Ammonia (R00782, EC 4.4.1.1, 4.4.1.13). Catalysed by cystathionine gamma-lyase: MB84_08945; cysteine-S-conjugate beta-lyase: MB84_18765.
* L-Cystine <=> Thiocysteine. L-Cystine + H2O <=> Pyruvate + Ammonia + Thiocysteine (R02408, EC 4.4.1.1, 4.4.1.13). Catalysed by cystathionine gamma-lyase: MB84_08945; cysteine-S-conjugate beta-lyase: MB84_18765.
* Pyruvate <=> D-Alanine. D-Alanine + 2-Oxoglutarate <=> Pyruvate + D-Glutamate (R01148, EC 2.6.1.21). Catalysed by D-alanine transaminase: MB84_06925.
* D-Alanine <=> D-Alanyl-D-alanine. ATP + 2 D-Alanine <=> ADP + Orthophosphate + D-Alanyl-D-alanine (R01150, EC 6.3.2.4). Catalysed by D-alanine-D-alanine ligase: MB84_01590.
* Pyruvate <=> D-Alanine. D-Amino acid + Pyruvate <=> 2-Oxo acid + D-Alanine (R01344, EC 2.6.1.21). Catalysed by D-alanine transaminase: MB84_06925.
* Pyruvate <=> Mercaptopyruvate. Mercaptopyruvate + Thioredoxin <=> Hydrogen sulfide + Pyruvate + Thioredoxin disulfide (R03105, EC 2.8.1.2). Catalysed by thiosulfate/3-mercaptopyruvate sulfurtransferase: MB84_19775, MB84_20870.
* Pyruvate <=> Acetate. Pyruvate + Ubiquinone + H2O <=> Acetate + Ubiquinol + CO2 (R03145, EC 1.2.5.1). Catalysed by pyruvate dehydrogenase (quinone): MB84_16860.
* 3-Sulfino-L-alanine <=> Sulfur dioxide. 3-Sulfino-L-alanine <=> L-Alanine + Sulfur dioxide (R00863, EC 4.1.1.12). Catalysed by aspartate 4-decarboxylase: MB84_12100.
* L-Cysteine + [Enzyme]-cysteine <=> [Enzyme]-S-sulfanylcysteine. [Enzyme]-cysteine + L-Cysteine <=> [Enzyme]-S-sulfanylcysteine + L-Alanine (R07460, EC 2.8.1.7). Catalysed by cysteine desulfurase: MB84_06230, MB84_13255.
* Sulfoacetaldehyde <=> Acetyl phosphate. Sulfoacetaldehyde + Orthophosphate <=> Acetyl phosphate + Sulfite (R05651, EC 2.3.3.15). Catalysed by sulfoacetaldehyde acetyltransferase: MB84_08465.
* Taurine <=> Sulfoacetaldehyde. Taurine + H2O + 2 Ferricytochrome c <=> Sulfoacetaldehyde + Ammonia + 2 Ferrocytochrome c + 2 H+ (R01685, EC 1.4.2.-). Catalysed by taurine dehydrogenase small subunit: MB84_08470; taurine dehydrogenase large subunit: MB84_08475.
* Phosphoenolpyruvate <=> Pyruvate. Nucleoside triphosphate + Pyruvate <=> NDP + Phosphoenolpyruvate (R02320, EC 2.7.1.40). Catalysed by pyruvate kinase: MB84_22865.
* Oxaloacetate <=> L-Aspartate. L-Aspartate + H2O + Oxygen <=> Oxaloacetate + Ammonia + Hydrogen peroxide (R00357, EC 1.4.3.16). Catalysed by L-aspartate oxidase: MB84_23995.
* 2-Oxoglutarate <=> Succinyl-CoA. 2-Oxoglutarate + CoA + NAD+ <=> Succinyl-CoA + CO2 + NADH + H+ (R08549, EC 1.2.1.105). Catalysed by 2-oxoglutarate dehydrogenase E1 component: MB84_18985; dihydrolipoyl dehydrogenase: MB84_14265, MB84_18975; 2-oxoglutarate dehydrogenase E2 component (dihydrolipoamide succinyltransferase): MB84_18980.
* D-Glutamate <=> D-Glutamine. D-Glutamine + H2O <=> D-Glutamate + Ammonia (R01579, EC 3.5.1.2). Catalysed by glutaminase: MB84_10535.
* (3S)-Citramalyl-CoA <=> (S)-2-Methylmalate. Succinyl-CoA + (S)-2-Methylmalate <=> Succinate + (3S)-Citramalyl-CoA (R03154, EC 2.8.3.22). Catalysed by itaconate CoA-transferase: MB84_17150.
* Long-chain acyl-[acyl-carrier protein] <=> 5'-Methylthioadenosine. Acyl-[acyl-carrier protein] + S-Adenosyl-L-methionine <=> Acyl-carrier protein + 5'-Methylthioadenosine + N-Acyl-L-homoserine lactone (R08940, EC 2.3.1.184). Catalysed by acyl homoserine lactone synthase: MB84_22335.
* Succinate semialdehyde <=> 2,4-Dihydroxyhept-2-enedioate. Succinate semialdehyde + Pyruvate <=> 2,4-Dihydroxyhept-2-enedioate (R01647, EC 4.1.2.52). Catalysed by 4-hydroxy-2-oxoheptanedioate aldolase: MB84_03040.
* 4-Hydroxybutanoic acid <=> Succinate semialdehyde. 4-Hydroxybutanoic acid + NAD+ <=> Succinate semialdehyde + NADH + H+ (R01644, EC 1.1.1.61). Catalysed by 4-hydroxybutyrate dehydrogenase: MB84_16990.
* 2-Hydroxy-2,4-pentadienoate <=> 2-Hydroxy-6-oxonona-2,4-diene-1,9-dioate. 2-Hydroxy-2,4-pentadienoate + Succinate <=> 2-Hydroxy-6-oxonona-2,4-diene-1,9-dioate + H2O (R02603, EC 3.7.1.14). Catalysed by 2-hydroxy-6-oxonona-2,4-dienedioate hydrolase: MB84_08015.
* 2-Methylpropanoyl-CoA <=> 2-Methylprop-2-enoyl-CoA. 2-Methylpropanoyl-CoA + Acceptor <=> 2-Methylprop-2-enoyl-CoA + Reduced acceptor (R02661, EC 1.3.8.7). Catalysed by acyl-CoA dehydrogenase: MB84_13620, MB84_21360.
* 2-Methylprop-2-enoyl-CoA <=> (S)-3-Hydroxyisobutyryl-CoA. 2-Methylprop-2-enoyl-CoA + H2O <=> (S)-3-Hydroxyisobutyryl-CoA (R04224, EC 4.2.1.17). Catalysed by enoyl-CoA hydratase: MB84_01765.
* (S)-3-Hydroxyisobutyrate <=> (S)-Methylmalonate semialdehyde. (S)-3-Hydroxyisobutyrate + NAD+ <=> (S)-Methylmalonate semialdehyde + NADH + H+ (R05066, EC 1.1.1.31). Catalysed by 3-hydroxyisobutyrate dehydrogenase: MB84_00555, MB84_12660, MB84_21895.
* (S)-Methylmalonate semialdehyde <=> Propanoyl-CoA. (S)-Methylmalonate semialdehyde + CoA + NAD+ <=> Propanoyl-CoA + CO2 + NADH + H+ (R00935, EC 1.2.1.27). Catalysed by malonate-semialdehyde dehydrogenase (acetylating) / methylmalonate-semialdehyde dehydrogenase: MB84_00560, MB84_04355, MB84_06020.
* (S)-Methylmalonate semialdehyde <=> Methylmalonate. (S)-Methylmalonate semialdehyde + NAD+ + H2O <=> Methylmalonate + NADH + H+ (R03869, EC 1.2.1.3). Catalysed by aldehyde dehydrogenase (NAD+): MB84_11100, MB84_15770, MB84_21890.
* (S)-Methylmalonate semialdehyde <=> L-3-Aminoisobutanoate. L-Alanine + (S)-Methylmalonate semialdehyde <=> Pyruvate + L-3-Aminoisobutanoate (R04187, EC 2.6.1.18). Catalysed by beta-alanine--pyruvate transaminase: MB84_06015.
* Phosphatidylcholine <=> Phosphatidate. Phosphatidylcholine + H2O <=> Phosphatidate + Choline (R01310, EC 3.1.4.4). Catalysed by phospholipase D1/2: MB84_26790.
* D-Phenylalanine <=> Phenylpyruvate. D-Phenylalanine + H2O + Quinone <=> Phenylpyruvate + Ammonia + Hydroquinone (R01374, EC 1.4.5.1). Catalysed by D-amino-acid dehydrogenase: MB84_12840, MB84_18385, MB84_21515.
* Phenylpyruvate <=> 2-Hydroxyphenylacetate. Phenylpyruvate + Oxygen <=> 2-Hydroxyphenylacetate + CO2 (R01372, EC 1.13.11.27). Catalysed by 4-hydroxyphenylpyruvate dioxygenase: MB84_08270.
* D-Phenylalanine <=> Phenylpyruvate. D-Phenylalanine + 2-Oxoglutarate <=> Phenylpyruvate + D-Glutamate (R01582, EC 2.6.1.21). Catalysed by D-alanine transaminase: MB84_06925.
* 2-Phenylacetamide <=> Phenylacetic acid. 2-Phenylacetamide + H2O <=> Phenylacetic acid + Ammonia (R02540, EC 3.5.1.4). Catalysed by amidase: MB84_17685, amiE (MB84_19820).
* 2,5-Dihydroxybenzoate <=> Maleylpyruvate. 2,5-Dihydroxybenzoate + Oxygen <=> Maleylpyruvate (R02656, EC 1.13.11.4). Catalysed by gentisate 1,2-dioxygenase: MB84_06160, MB84_07900.
* 3-Fumarylpyruvate <=> Fumarate + Pyruvate. 3-Fumarylpyruvate + H2O <=> Fumarate + Pyruvate (R01085, EC 3.7.1.20). Catalysed by fumarylpyruvate hydrolase: MB84_07895, MB84_20415.
* L-Phenylalanine <=> L-Tyrosine. Tetrahydrobiopterin + L-Phenylalanine + Oxygen <=> Dihydrobiopterin + L-Tyrosine + H2O (R01795, EC 1.14.16.1). Catalysed by phenylalanine-4-hydroxylase: MB84_04525.
* Mandelonitrile <=> Prunasin. Prunasin + H2O <=> Mandelonitrile + D-Glucose (R02558, EC 3.2.1.21). Catalysed by beta-glucosidase: MB84_08360.
* Prunasin <=> Amygdalin. Prunasin + D-Glucose <=> Amygdalin + H2O (R02985, EC 3.2.1.21). Catalysed by beta-glucosidase: MB84_08360.
* Quercetin <=> Isoquercitrin. Isoquercitrin + H2O <=> Quercetin + beta-D-Glucose (R13065, EC 3.2.1.21). Catalysed by beta-glucosidase: MB84_08360.
* Feruloyl-CoA <=> 4-Hydroxy-3-methoxyphenyl-beta-hydroxypropanoyl-CoA. Feruloyl-CoA + H2O <=> 4-Hydroxy-3-methoxyphenyl-beta-hydroxypropanoyl-CoA (R05772, EC 4.1.2.61). Catalysed by feruloyl-CoA hydratase/lyase: MB84_09805.
* 4-Hydroxy-3-methoxyphenyl-beta-hydroxypropanoyl-CoA <=> 4-Hydroxy-3-methoxy-benzaldehyde. 4-Hydroxy-3-methoxyphenyl-beta-hydroxypropanoyl-CoA <=> 4-Hydroxy-3-methoxy-benzaldehyde + Acetyl-CoA (R05773, EC 4.1.2.61). Catalysed by feruloyl-CoA hydratase/lyase: MB84_09805.
* 4-Hydroxy-3-methoxy-benzaldehyde <=> Vanillate. 4-Hydroxy-3-methoxy-benzaldehyde + NAD+ + H2O <=> Vanillate + NADH + H+ (R05699, EC 1.2.1.67). Catalysed by vanillin dehydrogenase: MB84_09810.
* Ferulate <=> Feruloyl-CoA. Ferulate + CoA + ATP <=> Feruloyl-CoA + Products of ATP breakdown (R05744, EC 6.2.1.34). Catalysed by trans-feruloyl-CoA synthase: MB84_09815, MB84_17610.
* Itaconate <=> Itaconyl-CoA. ATP + Itaconate + CoA <=> ADP + Orthophosphate + Itaconyl-CoA (R02404, EC 6.2.1.5). Catalysed by succinyl-CoA synthetase alpha subunit: MB84_00855; succinyl-CoA synthetase beta subunit: MB84_00860.
* Itaconate <=> Itaconyl-CoA. Succinyl-CoA + Itaconate <=> Succinate + Itaconyl-CoA (R02407, EC 2.8.3.-). Catalysed by itaconate CoA-transferase: MB84_17150.
* 2-Aminomuconate <=> gamma-Oxalocrotonate. 2-Aminomuconate + H2O <=> gamma-Oxalocrotonate + Ammonia (R03887, EC 3.5.99.5). Catalysed by 2-aminomuconate deaminase: MB84_21815.
* Glycerone phosphate <=> Methylglyoxal. Glycerone phosphate <=> Methylglyoxal + Orthophosphate (R01016, EC 4.2.3.3). Catalysed by methylglyoxal synthase: MB84_23505.
* GTP <=> Guanosine 3'-diphosphate 5'-triphosphate. ATP + GTP <=> AMP + Guanosine 3'-diphosphate 5'-triphosphate (R00429, EC 2.7.6.5). Catalysed by GTP pyrophosphokinase: MB84_19250; GTP diphosphokinase / guanosine-3',5'-bis(diphosphate) 3'-diphosphatase: MB84_19645.
* Guanosine 3'-diphosphate 5'-triphosphate <=> Guanosine 3',5'-bis(diphosphate). Guanosine 3'-diphosphate 5'-triphosphate + H2O <=> Guanosine 3',5'-bis(diphosphate) + Orthophosphate (R03409, EC 3.6.1.11, 3.6.1.40). Catalysed by exopolyphosphatase / guanosine-5'-triphosphate,3'-diphosphate pyrophosphatase: MB84_21210.
* Guanosine 3',5'-bis(diphosphate) <=> GDP. Guanosine 3',5'-bis(diphosphate) + H2O <=> GDP + Diphosphate (R00336, EC 3.1.7.2). Catalysed by GTP diphosphokinase / guanosine-3',5'-bis(diphosphate) 3'-diphosphatase: MB84_19645.
* GDP <=> GTP. GTP + Pyruvate <=> GDP + Phosphoenolpyruvate (R00430, EC 2.7.1.40). Catalysed by pyruvate kinase: MB84_22865.
* Guanine <=> GMP. GMP + Diphosphate <=> Guanine + 5-Phospho-alpha-D-ribose 1-diphosphate (R01229, EC 2.4.2.8). Catalysed by hypoxanthine phosphoribosyltransferase: MB84_01450.
* Xanthine <=> Xanthosine 5'-phosphate. Xanthosine 5'-phosphate + Diphosphate <=> Xanthine + 5-Phospho-alpha-D-ribose 1-diphosphate (R02142, EC 2.4.2.8). Catalysed by hypoxanthine phosphoribosyltransferase: MB84_01450.
* Xanthosine 5'-phosphate <=> Xanthosine. Xanthosine 5'-phosphate + H2O <=> Xanthosine + Orthophosphate (R02719, EC 3.1.3.5). Catalysed by 5'-nucleotidase: MB84_08730; 5'/3'-nucleotidase: MB84_14110.
* Xanthosine <=> Xanthine. Xanthosine + Orthophosphate <=> Xanthine + alpha-D-Ribose 1-phosphate (R02297, EC 2.4.2.1). Catalysed by purine/pyrimidine-nucleoside phosphorylase: MB84_24235.
* dGTP <=> dGMP. dGTP + H2O <=> dGMP + Diphosphate (R01855, EC 3.6.1.-). Catalysed by XTP/dITP diphosphohydrolase: MB84_19670.
* dGTP <=> Deoxyguanosine. dGTP + H2O <=> Deoxyguanosine + Triphosphate (R01856, EC 3.1.5.1). Catalysed by dGTPase: MB84_02670.
* Deoxyguanosine <=> dGMP. dGMP + H2O <=> Deoxyguanosine + Orthophosphate (R01968, EC 3.1.3.5). Catalysed by 5'-nucleotidase: MB84_08730; 5'/3'-nucleotidase: MB84_14110.
* Dihydrofolate <=> Folate. Dihydrofolate + NAD+ <=> Folate + NADH + H+ (R02235, EC 1.5.1.3). Catalysed by dihydrofolate reductase: MB84_12970.
* Folate <=> Tetrahydrofolate. Tetrahydrofolate + 2 NAD+ <=> Folate + 2 NADH + 2 H+ (R00937, EC 1.5.1.3). Catalysed by dihydrofolate reductase: MB84_12970.
* Tetrahydrofolate <=> 10-Formyltetrahydrofolate. 10-Formyltetrahydrofolate + H2O <=> Formate + Tetrahydrofolate (R00944, EC 3.5.1.10). Catalysed by formyltetrahydrofolate deformylase: MB84_07560.
* Tetrahydrofolate <=> 10-Formyltetrahydrofolate. L-Methionyl-tRNA + 10-Formyltetrahydrofolate <=> Tetrahydrofolate + N-Formylmethionyl-tRNA (R03940, EC 2.1.2.9). Catalysed by methionyl-tRNA formyltransferase: MB84_05235.
* Tetrahydrofolate <=> 5,10-Methenyltetrahydrofolate. 5'-Phosphoribosylglycinamide + 5,10-Methenyltetrahydrofolate + H2O <=> 5'-Phosphoribosyl-N-formylglycinamide + Tetrahydrofolate (R04326, EC 2.1.2.2). Catalysed by phosphoribosylglycinamide formyltransferase 1: MB84_24025.
* Folate <=> Tetrahydrofolate. Tetrahydrofolate + 2 NADP+ <=> Folate + 2 NADPH + 2 H+ (R00940, EC 1.5.1.3). Catalysed by dihydrofolate reductase: MB84_12970.
* Dihydrofolate <=> Folate. Dihydrofolate + NADP+ <=> Folate + NADPH + H+ (R02236, EC 1.5.1.3). Catalysed by dihydrofolate reductase: MB84_12970.
* L-Methionine <=> Methanethiol. O-Acetyl-L-homoserine + Methanethiol <=> L-Methionine + Acetate (R00651, EC 2.5.1.49). Catalysed by O-acetylhomoserine (thiol)-lyase: MB84_04775, MB84_19325.
* Thiosulfate <=> Sulfite. Thiosulfate + Cyanide ion <=> Sulfite + Thiocyanate (R01931, EC 2.8.1.1). Catalysed by thiosulfate/3-mercaptopyruvate sulfurtransferase: MB84_19775, MB84_20870.
* P1,P4-Bis(5'-adenosyl)tetraphosphate <=> ADP. P1,P4-Bis(5'-adenosyl)tetraphosphate + H2O <=> 2 ADP (R00125, EC 3.6.1.41). Catalysed by bis(5'-nucleosyl)-tetraphosphatase (symmetrical): MB84_00795.
* AMP <=> Adenine. AMP + H2O <=> Adenine + D-Ribose 5-phosphate (R00182, EC 3.2.2.4). Catalysed by AMP nucleosidase: MB84_10320.
* AMP <=> Adenosine. ATP + Adenosine <=> ADP + AMP (R00185, EC 2.7.1.20). Catalysed by adenosine kinase: MB84_01395.
* Adenosine <=> Adenine. Adenosine + Orthophosphate <=> Adenine + alpha-D-Ribose 1-phosphate (R01561, EC 2.4.2.1). Catalysed by purine-nucleoside/S-methyl-5'-thioadenosine phosphorylase / adenosine deaminase: MB84_18810; purine/pyrimidine-nucleoside phosphorylase: MB84_24235.
* AMP <=> Adenine. AMP + Diphosphate <=> Adenine + 5-Phospho-alpha-D-ribose 1-diphosphate (R00190, EC 2.4.2.7). Catalysed by adenine phosphoribosyltransferase: MB84_07455.
* 3',5'-Cyclic AMP <=> AMP. 3',5'-Cyclic AMP + H2O <=> AMP (R00191, EC 3.1.4.53). Catalysed by 3',5'-cyclic-AMP phosphodiesterase: MB84_15830, MB84_21750.
* dATP <=> dADP. dATP + Pyruvate <=> dADP + Phosphoenolpyruvate (R01138, EC 2.7.1.40). Catalysed by pyruvate kinase: MB84_22865.
* dADP <=> dAMP. ATP + dAMP <=> ADP + dADP (R01547, EC 2.7.4.3). Catalysed by adenylate kinase: MB84_24195.
* dAMP <=> Deoxyadenosine. dAMP + H2O <=> Deoxyadenosine + Orthophosphate (R02088, EC 3.1.3.5). Catalysed by 5'-nucleotidase: MB84_08730; 5'/3'-nucleotidase: MB84_14110.
* Methanesulfonic acid <=> Sulfite. Methanesulfonic acid + Reduced FMN + Oxygen <=> FMN + Sulfite + H2O + Formaldehyde (R10206, EC 1.14.14.34, 1.14.14.5). Catalysed by FMN reductase: MB84_13865; alkanesulfonate monooxygenase: MB84_11400, MB84_13870, MB84_17260, MB84_22410.
* Cob(I)yrinate a,c diamide <=> Adenosyl cobyrinate a,c diamide. Cob(I)yrinate a,c diamide + ATP <=> Adenosyl cobyrinate a,c diamide + Triphosphate (R05220, EC 2.5.1.17). Catalysed by cob(I)alamin adenosyltransferase: MB84_24510; cob(I)alamin adenosyltransferase: MB84_10900.
* 1-(5'-Phosphoribosyl)-5-amino-4-imidazolecarboxamide <=> 5-Amino-4-imidazolecarboxyamide. 1-(5'-Phosphoribosyl)-5-amino-4-imidazolecarboxamide + Diphosphate <=> 5-Amino-4-imidazolecarboxyamide + 5-Phospho-alpha-D-ribose 1-diphosphate (R04378, EC 2.4.2.7). Catalysed by adenine phosphoribosyltransferase: MB84_07455.
* Hypoxanthine <=> Adenine. Adenine + H2O <=> Hypoxanthine + Ammonia (R01244, EC 3.5.4.2). Catalysed by adenine deaminase: MB84_21665.
* IMP <=> Hypoxanthine. IMP + Diphosphate <=> Hypoxanthine + 5-Phospho-alpha-D-ribose 1-diphosphate (R01132, EC 2.4.2.8). Catalysed by hypoxanthine phosphoribosyltransferase: MB84_01450.
* Dimethylallyl diphosphate <=> tRNA containing 6-isopentenyladenosine. Dimethylallyl diphosphate + tRNA adenine <=> Diphosphate + tRNA containing 6-isopentenyladenosine (R01122, EC 2.5.1.75). Catalysed by tRNA dimethylallyltransferase: MB84_24325.
* 3-Methyl-2-oxobutanoic acid <=> L-Valine. L-Valine + Pyruvate <=> 3-Methyl-2-oxobutanoic acid + L-Alanine (R01215, EC 2.6.1.66). Catalysed by alanine-synthesizing transaminase: MB84_15185.
* D-Fructose <=> D-Fructose 6-phosphate. ATP + D-Fructose <=> ADP + D-Fructose 6-phosphate (R00760, EC 2.7.1.4). Catalysed by fructokinase: MB84_10040.
* D-Fructose 1-phosphate <=> Glycerone phosphate. D-Fructose 1-phosphate <=> Glycerone phosphate + D-Glyceraldehyde (R02568, EC 4.1.2.13). Catalysed by fructose-bisphosphate aldolase, class II: MB84_22860.
* D-Mannose <=> D-Mannose 6-phosphate. Protein N(pi)-phospho-L-histidine + D-Mannose <=> Protein histidine + D-Mannose 6-phosphate (R02630, EC 2.7.1.191). Catalysed by mannose PTS system EIIA component: MB84_07060.
* alpha-D-Glucose <=> beta-D-Glucose (R01602, EC 5.1.3.3). Catalysed by aldose 1-epimerase: MB84_01415.
* beta-D-Glucose <=> beta-D-Glucose 6-phosphate. ATP + beta-D-Glucose <=> ADP + beta-D-Glucose 6-phosphate (R01600, EC 2.7.1.2). Catalysed by glucokinase: MB84_10305.
* CTP <=> CMP. CTP + H2O <=> CMP + Diphosphate (R00515, EC 3.6.1.-). Catalysed by nucleoside triphosphate pyrophosphatase: MB84_23590.
* CMP <=> Cytidine. CMP + H2O <=> Cytidine + Orthophosphate (R00511, EC 3.1.3.5). Catalysed by 5'-nucleotidase: MB84_08730; 5'/3'-nucleotidase: MB84_14110.
* Uracil <=> Cytosine. Cytosine + H2O <=> Uracil + Ammonia (R00974, EC 3.5.4.1). Catalysed by cytosine/creatinine deaminase: MB84_17560.
* Cytidine <=> Cytosine. Cytidine + Orthophosphate <=> Cytosine + alpha-D-Ribose 1-phosphate (R02296, EC 2.4.2.2). Catalysed by purine/pyrimidine-nucleoside phosphorylase: MB84_24235.
* CDP <=> CMP. ATP + CMP <=> ADP + CDP (R00512, EC 2.7.4.25). Catalysed by CMP/dCMP kinase: MB84_10785.
* dCTP <=> dUTP. dCTP + H2O <=> dUTP + Ammonia (R02325, EC 3.5.4.13). Catalysed by dCTP deaminase: dcd (MB84_11020).
* dUDP <=> dUMP. ATP + dUMP <=> ADP + dUDP (R02098, EC 2.7.4.9). Catalysed by dTMP kinase: MB84_18185.
* (S)-5-Amino-3-oxohexanoic acid <=> L-3-Aminobutyryl-CoA. (S)-5-Amino-3-oxohexanoic acid + Acetyl-CoA <=> L-3-Aminobutyryl-CoA + Acetoacetate (R10564, EC 2.3.1.247). Catalysed by 3-keto-5-aminohexanoate cleavage enzyme: MB84_17620.
* D-Proline <=> 1-Pyrroline-2-carboxylate. D-Proline + Oxygen <=> 1-Pyrroline-2-carboxylate + Hydrogen peroxide (R02894, EC 1.4.3.3). Catalysed by D-amino-acid oxidase: MB84_07175.
* D-Lysine <=> 6-Amino-2-oxohexanoate. D-Lysine + 2-Oxo acid <=> 6-Amino-2-oxohexanoate + D-Amino acid (R02851, EC 2.6.1.21). Catalysed by D-alanine transaminase: MB84_06925.
* L-Pipecolate <=> Delta1-Piperideine-2-carboxylate. L-Pipecolate + NAD+ <=> Delta1-Piperideine-2-carboxylate + NADH + H+ (R02201, EC 1.5.1.1). Catalysed by 1-piperideine-2-carboxylate/1-pyrroline-2-carboxylate reductase [NAD(P)H]: MB84_04495.
* D-Serine <=> Pyruvate. D-Serine <=> Pyruvate + Ammonia (R00221, EC 4.3.1.18). Catalysed by D-serine dehydratase: MB84_08695.
* L-Serine <=> Dehydroalanine. L-Serine <=> Dehydroalanine + H2O (R00590, EC 4.3.1.17). Catalysed by L-serine dehydratase: MB84_03780.
* L-Serine <=> 5,10-Methylenetetrahydromethanopterin. L-Serine + 5,6,7,8-Tetrahydromethanopterin <=> 5,10-Methylenetetrahydromethanopterin + Glycine + H2O (R09099, EC 2.1.2.1). Catalysed by glycine hydroxymethyltransferase: glyA.
* D-Glycerate <=> 2-Hydroxy-3-oxopropanoate. D-Glycerate + NAD+ <=> 2-Hydroxy-3-oxopropanoate + NADH + H+ (R01745, EC 1.1.1.60). Catalysed by 2-hydroxy-3-oxopropionate reductase: MB84_15080.
* D-Glycerate <=> 2-Hydroxy-3-oxopropanoate. D-Glycerate + NADP+ <=> 2-Hydroxy-3-oxopropanoate + NADPH + H+ (R01747, EC 1.1.1.60). Catalysed by 2-hydroxy-3-oxopropionate reductase: MB84_15080.
* N-Acetyl-D-glucosamine <=> N-Acetyl-alpha-D-glucosamine 1-phosphate. N-Acetyl-D-glucosamine + ATP <=> N-Acetyl-alpha-D-glucosamine 1-phosphate + ADP (R08968, EC 2.7.1.162, 2.7.1.-). Catalysed by N-acetylmuramate 1-kinase: MB84_01140.
* Chitobiose <=> N-Acetyl-D-glucosamine. Chitobiose + H2O <=> 2 N-Acetyl-D-glucosamine (R00022, EC 3.2.1.52). Catalysed by beta-N-acetylhexosaminidase: MB84_00065.
* Uroporphyrinogen I <=> Coproporphyrinogen I. Uroporphyrinogen I <=> Coproporphyrinogen I + 4 CO2 (R04972, EC 4.1.1.37). Catalysed by uroporphyrinogen decarboxylase: MB84_03740.
* Heme <=> Heme O. Heme + H2O + trans,trans-Farnesyl diphosphate <=> Heme O + Diphosphate (R07411, EC 2.5.1.141). Catalysed by heme o synthase: MB84_07240.
* Heme O <=> Heme A. Heme O + H2O + 2 Acceptor <=> Heme A + 2 Reduced acceptor (R07412, EC 1.17.99.9). Catalysed by heme a synthase: MB84_07235.
* L-Proline <=> 1-Pyrroline-2-carboxylate. L-Proline + NAD+ <=> 1-Pyrroline-2-carboxylate + NADH + H+ (R01246, EC 1.5.1.1). Catalysed by 1-piperideine-2-carboxylate/1-pyrroline-2-carboxylate reductase [NAD(P)H]: MB84_04495.
* L-Proline <=> 1-Pyrroline-2-carboxylate. L-Proline + NADP+ <=> 1-Pyrroline-2-carboxylate + NADPH + H+ (R01249, EC 1.5.1.1). Catalysed by 1-piperideine-2-carboxylate/1-pyrroline-2-carboxylate reductase [NAD(P)H]: MB84_04495.
* Hydroxyproline <=> L-1-Pyrroline-3-hydroxy-5-carboxylate. Hydroxyproline + NAD+ <=> L-1-Pyrroline-3-hydroxy-5-carboxylate + NADH + H+ (R03291, EC 1.5.1.2). Catalysed by pyrroline-5-carboxylate reductase: MB84_24555.
* Hydroxyproline <=> L-1-Pyrroline-3-hydroxy-5-carboxylate. Hydroxyproline + NADP+ <=> L-1-Pyrroline-3-hydroxy-5-carboxylate + NADPH + H+ (R03293, EC 1.5.1.2). Catalysed by pyrroline-5-carboxylate reductase: MB84_24555.
* alpha-D-Ribose 1-phosphate <=> D-Ribose 5-phosphate (R01057, EC 5.4.2.2). Catalysed by phosphomannomutase / phosphoglucomutase: MB84_00765.
* UMP <=> UTP. UTP + H2O <=> UMP + Diphosphate (R00662, EC 3.6.1.-). Catalysed by nucleoside triphosphate pyrophosphatase: MB84_23590.
* UMP <=> Uridine. UMP + H2O <=> Uridine + Orthophosphate (R00963, EC 3.1.3.5). Catalysed by 5'-nucleotidase: MB84_08730; 5'/3'-nucleotidase: MB84_14110.
* UMP <=> Uracil. UMP + Diphosphate <=> Uracil + 5-Phospho-alpha-D-ribose 1-diphosphate (R00966, EC 2.4.2.9). Catalysed by uracil phosphoribosyltransferase: MB84_23515.
* Riboflavin <=> FMN. FMN + H2O <=> Riboflavin + Orthophosphate (R00548, EC 3.1.3.2). Catalysed by 4-phytase / acid phosphatase: MB84_08330.
* Thiamin diphosphate <=> Thiamin monophosphate. Thiamin diphosphate + H2O <=> Thiamin monophosphate + Orthophosphate (R00615, EC 3.6.1.-). Catalysed by ribosome biogenesis GTPase / thiamine phosphate phosphatase: MB84_12905.
* Thiamin diphosphate <=> Thiamin triphosphate. Thiamin diphosphate + ADP <=> Thiamin triphosphate + AMP (R11319, EC 2.7.4.3). Catalysed by adenylate kinase: MB84_24195.
* 1-Phosphatidyl-D-myo-inositol <=> Inositol 1-phosphate. 1-Phosphatidyl-D-myo-inositol + H2O <=> Inositol 1-phosphate + 1,2-Diacyl-sn-glycerol (R03332, EC 4.6.1.13). Catalysed by 1-phosphatidylinositol phosphodiesterase: MB84_12580.
* Inositol 1-phosphate <=> myo-Inositol. Inositol 1-phosphate + H2O <=> myo-Inositol + Orthophosphate (R01185, EC 3.1.3.25). Catalysed by myo-inositol-1(or 4)-monophosphatase: MB84_12585, MB84_13895.
* Menaquinone <=> Menaquinol. Menaquinone + H+ + NADH <=> Menaquinol + NAD+ (R02964, EC 1.6.5.2). Catalysed by NAD(P)H dehydrogenase (quinone): MB84_00610; NAD(P)H dehydrogenase (quinone): MB84_19345, MB84_23685, MB84_31235.
* 4-Hydroxybenzoate <=> 4-Hydroxybenzaldehyde. 4-Hydroxybenzaldehyde + NAD+ + H2O <=> 4-Hydroxybenzoate + NADH + H+ (R01293, EC 1.2.1.28). Catalysed by benzaldehyde dehydrogenase (NAD): MB84_05680.
* 4-Hydroxybenzoate <=> 3,4-Dihydroxybenzoate. 4-Hydroxybenzoate + Oxygen + NADPH + H+ <=> 3,4-Dihydroxybenzoate + NADP+ + H2O (R01298, EC 1.14.13.2). Catalysed by p-hydroxybenzoate 3-monooxygenase: MB84_09865.
* 2-Polyprenyl-6-methoxyphenol <=> 2-Polyprenyl-6-methoxy-1,4-benzoquinone. 2-Polyprenyl-6-methoxyphenol + Oxygen <=> 2-Polyprenyl-6-methoxy-1,4-benzoquinone + H2O (R08773, EC 1.14.13.-). Catalysed by 2-octaprenyl-6-methoxyphenol hydroxylase: MB84_01155.
